One subsystem of EMBL GEMs Chryseobacterium solincola DSM 22468, a genome-scale metabolic model of Chryseobacterium solincola DSM 22468: 85 reactions and 37 genes.
The model file names no subsystems; reactions are grouped by the subsystem or pathway that their identifiers have in BiGG, VMH, KEGG or MetaCyc, so a group may be only a fragment of its pathway.

reaction | equation | compartment | EC | gene rule | PMID
Adenylate kinase | AMP + ATP <=> 2 ADP | cytosol | 2.7.4.3 | WP_039343946.1 | -
Adentylate kinase (GTP) | AMP + GTP <=> ADP + GDP | cytosol | 2.7.4.4 | WP_039343112.1 or WP_039343946.1 | -
Ap4A synthetase | 2 ATP + H+ => P1,P4-Bis(5'-adenosyl) tetraphosphate + Diphosphate | cytosol | 2.7.7 | WP_039344919.1 | -
Ap4A hydrolase | P1,P4-Bis(5'-adenosyl) tetraphosphate + H2O => 2 ADP + 2 H+ | cytosol | 3.6.1.41 | - | -
ATP amine hydrolysis (spontaneous) | ATP + H+ + H2O => ITP + Ammonium | cytosol | 3.5.4.18 | none (spontaneous) | -
Adentylate kinase (ITP) | AMP + ITP <=> ADP + IDP | cytosol | - | WP_039343946.1 | -
Nucleoside-triphosphatase (ITP) | H2O + ITP => H+ + IDP + Phosphate | cytosol | 3.6.1.5 | WP_039344668.1 | -
Nucleoside triphosphate pyrophosphorylase (itp) | H2O + ITP => H+ + IMP + Diphosphate | cytosol | 3.6.1.8 | WP_039344389.1 or WP_039345430.1 | -
5'-nucleotidase (IMP) | H2O + IMP => Inosine + Phosphate | cytosol | 3.1.3.5 | WP_039342395.1 or WP_039343604.1 | -
Purine-nucleoside phosphorylase (Inosine) | Inosine + Phosphate <=> Hypoxanthine + Alpha-D-Ribose 1-phosphate | cytosol | 2.4.2.15 | WP_039340762.1 or WP_039341338.1 or WP_039341826.1 | -
Hypoxanthine phosphoribosyltransferase (Hypoxanthine) | Hypoxanthine + 5-Phospho-alpha-D-ribose 1-diphosphate => IMP + Diphosphate | cytosol | 2.4.2.8 | WP_039343948.1 | -
Purine-nucleoside phosphorylase (Deoxyinosine) | Deoxyinosine + Phosphate <=> 2-Deoxy-D-ribose 1-phosphate + Hypoxanthine | cytosol | 2.4.2.4 | WP_039340762.1 or WP_039341338.1 or WP_039341826.1 | -
Deoxyuridine phosphorylase | Deoxyuridine + Phosphate <=> 2-Deoxy-D-ribose 1-phosphate + Uracil | cytosol | 2.4.2.4 | WP_039340762.1 or WP_039341338.1 or WP_039341826.1 | -
Purine-nucleoside phosphorylase (Deoxyadenosine) | Deoxyadenosine + Phosphate <=> 2-Deoxy-D-ribose 1-phosphate + Adenine | cytosol | 2.4.2.1 | WP_039340762.1 or WP_039341338.1 or WP_039341826.1 | -
Purine-nucleoside phosphorylase (Deoxyguanosine) | Deoxyguanosine + Phosphate <=> 2-Deoxy-D-ribose 1-phosphate + Guanine | cytosol | 2.4.2.4 | WP_039340762.1 or WP_039341338.1 or WP_039341826.1 | -
Thymidine phosphorylase | Phosphate + Thymidine <=> 2-Deoxy-D-ribose 1-phosphate + Thymine | cytosol | 2.4.2.4 | - | -
Guanine deaminase | Guanine + H+ + H2O => Ammonium + Xanthine | cytosol | 3.5.4.3 | WP_039345124.1 | -
Purine-nucleoside phosphorylase (Xanthosine) | Phosphate + Xanthosine <=> Alpha-D-Ribose 1-phosphate + Xanthine | cytosol | 2.4.2.1 | WP_039340762.1 or WP_039341338.1 or WP_039341826.1 | -
Purine-nucleoside phosphorylase (Adenosine) | Adenosine + Phosphate <=> Adenine + Alpha-D-Ribose 1-phosphate | cytosol | 2.4.2.1 | WP_039340762.1 or WP_039341338.1 or WP_039341826.1 | -
Adenine phosphoribosyltransferase | Adenine + 5-Phospho-alpha-D-ribose 1-diphosphate => AMP + Diphosphate | cytosol | 2.4.2.8 | WP_039340803.1 | -
Purine-nucleoside phosphorylase (Guanosine) | Guanosine + Phosphate <=> Guanine + Alpha-D-Ribose 1-phosphate | cytosol | 2.4.2.15 | WP_039340762.1 or WP_039341338.1 or WP_039341826.1 | -
Guanine phosphoribosyltransferase | Guanine + 5-Phospho-alpha-D-ribose 1-diphosphate => GMP + Diphosphate | cytosol | 2.4.2.8 | WP_039340803.1 or WP_039343948.1 | -
Guanylate kinase (GMP:ATP) | ATP + GMP <=> ADP + GDP | cytosol | 2.7.4.8 | WP_039343112.1 | -
5'-nucleotidase (GMP) | GMP + H2O => Guanosine + Phosphate | cytosol | 3.1.3.5 | WP_039342395.1 or WP_039343604.1 or WP_039343605.1 | -
Uracil phosphoribosyltransferase | 5-Phospho-alpha-D-ribose 1-diphosphate + Uracil => Diphosphate + UMP | cytosol | 2.4.2.9 | WP_039345591.1 | -
5'-nucleotidase (UMP) | H2O + UMP => Phosphate + Uridine | cytosol | 3.1.3.5 | WP_039341910.1 or WP_039342395.1 or WP_039343604.1 or WP_039343605.1 | -
Uridine kinase  ATPUridine | ATP + Uridine => ADP + H+ + UMP | cytosol | 2.7.1.48 | WP_039344204.1 | -
UMP kinase | ATP + UMP <=> ADP + UDP | cytosol | 2.7.4.4 | WP_039344489.1 or WP_039344495.1 | -
Uridine kinase (GTP:Uridine) | GTP + Uridine => GDP + H+ + UMP | cytosol | 2.7.1.48 | WP_039344204.1 | -
Cytosine deaminase | Cytosine + H+ + H2O => Ammonium + Uracil | cytosol | 3.5.4.1 | WP_039342295.1 | -
Cytidylate kinase (CMP) | ATP + CMP <=> ADP + CDP | cytosol | 2.7.4.25 | WP_039344489.1 | -
Nucleoside-diphosphate kinase (ATP:CDP) | ATP + CDP <=> ADP + CTP | cytosol | 2.7.4.6 | WP_039344664.1 | -
Nucleoside-triphosphatase (CTP) | CTP + H2O => CDP + H+ + Phosphate | cytosol | 3.6.1.5 | WP_039344668.1 | -
Pyruvate kinase(4) | CDP + H+ + Phosphoenolpyruvate => CTP + Pyruvate | cytosol | 2.7.1.40 | WP_039341738.1 | -
Nucleoside triphosphate pyrophosphorylase (ctp) | CTP + H2O => CMP + H+ + Diphosphate | cytosol | 3.6.1.8 | WP_039345430.1 | -
Ribonucleoside triphosphate reductase  CTP | CTP + Reduced thioredoxin => DCTP + H2O + Oxidized thioredoxin | cytosol | 1.17.4.2 | WP_039343446.1 | -
Nucleoside-diphosphate kinase (ATP:dCDP) | ATP + DCDP <=> ADP + DCTP | cytosol | 2.7.4.6 | WP_039344664.1 | -
Nucleoside triphosphate pyrophosphorylase (dctp) | DCTP + H2O => DCMP + H+ + Diphosphate | cytosol | 3.6.1.65 | WP_039345430.1 | -
Cytidylate kinase (dCMP) | ATP + DCMP <=> ADP + DCDP | cytosol | 2.7.4.25 | WP_039344489.1 | -
5'-nucleotidase (dCMP) | DCMP + H2O => Deoxycytidine + Phosphate | cytosol | 3.1.3.89 | WP_039342395.1 or WP_039343605.1 | -
Deoxycytidine deaminase | Deoxycytidine + H+ + H2O => Deoxyuridine + Ammonium | cytosol | 3.5.4.5 | WP_039341083.1 | -
Deoxyuridine kinase (ATP:Deoxyuridine) | ATP + Deoxyuridine => ADP + DUMP + H+ | cytosol | 2.7.1.21 | WP_039342380.1 | -
5'-nucleotidase (dUMP) | DUMP + H2O => Deoxyuridine + Phosphate | cytosol | 3.1.3.89 | WP_039341910.1 or WP_039342395.1 or WP_039343605.1 | -
Thymidylate synthase | DUMP + 5,10-Methylenetetrahydrofolate => 7,8-Dihydrofolate + DTMP | cytosol | 2.1.1.45 | WP_039346425.1 | -
DTMP kinase | ATP + DTMP <=> ADP + DTDP | cytosol | 2.7.4.9 | - | -
Nucleoside-diphosphate kinase (ATP:dTDP) | ATP + DTDP <=> ADP + DTTP | cytosol | 2.7.4.6 | WP_039344664.1 | -
Nucleoside triphosphate pyrophosphorylase (dttp) | DTTP + H2O => DTMP + H+ + Diphosphate | cytosol | 3.6.1.19 | WP_039345430.1 | -
5'-nucleotidase (dTMP) | DTMP + H2O => Phosphate + Thymidine | cytosol | 3.1.3.89 | WP_039341910.1 or WP_039342395.1 or WP_039343605.1 | -
Thymidine kinase (ATP:thymidine) | ATP + Thymidine => ADP + DTMP + H+ | cytosol | 2.7.1.21 | WP_039342380.1 | -
Uridylate kinase (dUMP) | ATP + DUMP <=> ADP + DUDP | cytosol | 2.7.4.9 | WP_039344489.1 or WP_039344495.1 | -
Nucleoside-diphosphate kinase (ATP:dUDP) | ATP + DUDP <=> ADP + DUTP | cytosol | 2.7.4.6 | WP_039344664.1 | -
DUTP diphosphatase | DUTP + H2O => DUMP + H+ + Diphosphate | cytosol | 3.6.1.23 | WP_039341806.1 or WP_039345430.1 | -
Ribonucleoside-diphosphate reductase (CDP) | CDP + Reduced thioredoxin => DCDP + H2O + Oxidized thioredoxin | cytosol | 1.17.4.1 | WP_039343499.1 or WP_039343976.1 or WP_039344345.1 | -
GTP amine hydrolysis (spontaneous) | GTP + H+ + H2O => Ammonium + XTP | cytosol | - | none (spontaneous) | -
Nucleoside triphosphate pyrophosphorylase (xtp) | H2O + XTP => H+ + Diphosphate + Xanthosine 5'-phosphate | cytosol | 3.6.1.66 | WP_039344389.1 | -
5'-nucleotidase (XMP) | H2O + Xanthosine 5'-phosphate => Phosphate + Xanthosine | cytosol | 3.1.3.5 | WP_039342395.1 or WP_039343604.1 or WP_039343605.1 | -
Nucleoside-diphosphate kinase (ATP:GDP) | ATP + GDP <=> ADP + GTP | cytosol | 2.7.4.6 | WP_039344664.1 | -
Nucleoside-diphosphate kinase (ATP:UDP) | ATP + UDP <=> ADP + UTP | cytosol | 2.7.4.6 | WP_039344664.1 | -
Nucleoside triphosphate pyrophosphorylase (utp) | H2O + UTP => H+ + Diphosphate + UMP | cytosol | 3.6.1.8 | WP_039345430.1 | -
Ribonucleoside triphosphate reductase  UTP | Reduced thioredoxin + UTP => DUTP + H2O + Oxidized thioredoxin | cytosol | 1.17.4.2 | WP_039343446.1 | -
Nicotinate-nucleotide adenylyltransferase | ATP + H+ + Nicotinate D-ribonucleotide <=> Deamino-NAD+ + Diphosphate | cytosol | 2.7.7.18 | WP_039342854.1 | -
5'-nucleotidase (CMP) | CMP + H2O => Cytidine + Phosphate | cytosol | 3.1.3.91 | WP_039342395.1 or WP_039343604.1 or WP_039343605.1 | -
Cytidine deaminase | Cytidine + H+ + H2O => Ammonium + Uridine | cytosol | 3.5.4.5 | WP_039341083.1 | -
ATP:cytidine 5'-phosphotransferase | ATP + Cytidine => ADP + CMP + H+ | cytosol | 2.7.1.48 | WP_039344204.1 | -
Cytidine kinase (GTP) | Cytidine + GTP => CMP + GDP + H+ | cytosol | 2.7.1.48 | WP_039344204.1 | -
5'-nucleotidase (AMP) | AMP + H2O => Adenosine + Phosphate | cytosol | 3.1.3.5 | WP_039342395.1 or WP_039343604.1 or WP_039343605.1 | -
Adenosine kinase | Adenosine + ATP => ADP + AMP + H+ | cytosol | 2.7.1.74 | WP_039343946.1 or WP_039344990.1 or WP_039346154.1 | -
Nucleoside-triphosphatase (GTP) | GTP + H2O => GDP + H+ + Phosphate | cytosol | 3.6.5.6 | WP_039344668.1 | -
Nucleoside triphosphate pyrophosphorylase (gtp) | GTP + H2O => GMP + H+ + Diphosphate | cytosol | 3.6.1.8 | WP_039343847.1 or WP_039345430.1 | -
Nucleoside triphosphate pyrophosphorylase (atp) | ATP + H2O => AMP + H+ + Diphosphate | cytosol | 3.6.1.8 | WP_039345430.1 | -
Pyruvate kinase(2) | H+ + Phosphoenolpyruvate + UDP => Pyruvate + UTP | cytosol | 2.7.1.40 | WP_039341738.1 | -
Pyruvate kinase(3) | GDP + H+ + Phosphoenolpyruvate => GTP + Pyruvate | cytosol | 2.7.1.40 | WP_039341738.1 | -
Ribonucleoside-diphosphate reductase (ADP) | ADP + Reduced thioredoxin => DADP + H2O + Oxidized thioredoxin | cytosol | 1.17.4.1 | WP_039343499.1 or WP_039343976.1 or WP_039344345.1 | -
Deoxyadenylate kinase | ATP + DAMP <=> ADP + DADP | cytosol | 2.7.4.3 | WP_039342591.1 or WP_039343946.1 | -
Nucleoside-diphosphate kinase (ATP:dADP) | ATP + DADP <=> ADP + DATP | cytosol | 2.7.4.6 | WP_039344664.1 | -
Nucleoside triphosphate pyrophosphorylase (datp) | DATP + H2O => DAMP + H+ + Diphosphate | cytosol | 3.6.1.19 | WP_039345430.1 | -
5'-nucleotidase (dAMP) | DAMP + H2O => Deoxyadenosine + Phosphate | cytosol | 3.1.3.89 | WP_039342395.1 or WP_039343605.1 | -
Ribonucleoside-diphosphate reductase (GDP) | GDP + Reduced thioredoxin => DGDP + H2O + Oxidized thioredoxin | cytosol | 1.17.4.1 | WP_039343499.1 or WP_039343976.1 or WP_039344345.1 | -
Nucleoside-diphosphate kinase (ATP:dGDP) | ATP + DGDP <=> ADP + DGTP | cytosol | 2.7.4.6 | WP_039344664.1 | -
Nucleoside triphosphate pyrophosphorylase (dgtp) | DGTP + H2O => DGMP + H+ + Diphosphate | cytosol | 3.6.1.19 | WP_039343847.1 or WP_039345430.1 | -
5'-nucleotidase (dGMP) | DGMP + H2O => Deoxyguanosine + Phosphate | cytosol | 3.1.3.89 | WP_039342395.1 or WP_039343605.1 | -
Nucleoside triphosphate tripolyhydrolase | DGTP + H2O => Deoxyguanosine + Inorganic triphosphate | cytosol | 3.1.5.1 | WP_039345257.1 | -
Ribonucleoside-diphosphate reductase (UDP) | Reduced thioredoxin + UDP => DUDP + H2O + Oxidized thioredoxin | cytosol | 1.17.4.1 | WP_039343499.1 or WP_039343976.1 or WP_039344345.1 | -
Ribonucleoside triphosphate reductase  ATP | ATP + Reduced thioredoxin => DATP + H2O + Oxidized thioredoxin | cytosol | 1.17.4.2 | WP_039343446.1 | -
Ribonucleoside triphosphate reductase  GTP | GTP + Reduced thioredoxin => DGTP + H2O + Oxidized thioredoxin | cytosol | 1.17.4.2 | WP_039343446.1 | -

Genes: WP_039343946.1, WP_039343112.1, WP_039344990.1, WP_039346154.1, WP_039340803.1, WP_039344919.1, WP_039342295.1, WP_039341083.1, WP_039344204.1, WP_039344489.1, WP_039342591.1, WP_039342380.1, WP_039340762.1, WP_039341338.1, WP_039341826.1, WP_039341806.1, WP_039345430.1, WP_039345124.1, WP_039343948.1, WP_039344664.1, WP_039342854.1, WP_039341910.1, WP_039342395.1, WP_039343605.1, WP_039343604.1, WP_039344668.1, WP_039343847.1, WP_039344389.1, WP_039345257.1, WP_039341738.1, WP_039343499.1, WP_039343976.1, WP_039344345.1, WP_039343446.1, WP_039346425.1, WP_039344495.1, WP_039345591.1

Subsystem: Nucleotide Salvage Pathway